Metabolic pathways - Luteimonas chenhongjianii (part 4 of 5)
KEGG pathway lum01100
Organism: Luteimonas chenhongjianii (Prokaryotes > Bacteria > other Gammaproteobacteria > Luteimonas)
The steps and any description are KEGG's general ones. This genome's genes are matched to them by orthology.
Only part of this genome's gene assignments is listed here.

Further reactions:
  4-Amino-2-methyl-5-(phosphooxymethyl)pyrimidine <=> 4-Amino-5-hydroxymethyl-2-methylpyrimidine diphosphate. ATP + 4-Amino-2-methyl-5-(phosphooxymethyl)pyrimidine <=> ADP + 4-Amino-5-hydroxymethyl-2-methylpyrimidine diphosphate (R04509, EC 2.7.4.7). Catalysed by hydroxymethylpyrimidine/phosphomethylpyrimidine kinase: thiD (CNR27_06735).
  Thiamin monophosphate <=> Thiamin diphosphate. ATP + Thiamin monophosphate <=> ADP + Thiamin diphosphate (R00617, EC 2.7.4.16). Catalysed by thiamine-monophosphate kinase: thiL (CNR27_05200).
  Demethylmenaquinol <=> Menaquinol. Demethylmenaquinol + S-Adenosyl-L-methionine <=> Menaquinol + S-Adenosyl-L-homocysteine (R09736, EC 2.1.1.163). Catalysed by demethylmenaquinone methyltransferase / 2-methoxy-6-polyprenyl-1,4-benzoquinol methylase: CNR27_04405.
  D-Xylulose <=> D-Xylulose 5-phosphate. ATP + D-Xylulose <=> ADP + D-Xylulose 5-phosphate (R01639, EC 2.7.1.17). Catalysed by xylulokinase: xylB (CNR27_12300).
  3-Oxoadipyl-CoA <=> Succinyl-CoA. Succinyl-CoA + Acetyl-CoA <=> CoA + 3-Oxoadipyl-CoA (R00829, EC 2.3.1.16). Catalysed by acetyl-CoA acyltransferase: CNR27_09430.
  3,4-Dihydroxy-L-phenylalanine <=> 4,5-seco-Dopa. 3,4-Dihydroxy-L-phenylalanine + Oxygen <=> 4,5-seco-Dopa (R08836, EC 1.13.11.-). Catalysed by 4,5-DOPA dioxygenase extradiol: CNR27_13060.
  Quinolinate <=> Nicotinate D-ribonucleotide. Nicotinate D-ribonucleotide + Diphosphate + CO2 <=> Quinolinate + 5-Phospho-alpha-D-ribose 1-diphosphate (R03348, EC 2.4.2.19). Catalysed by nicotinate-nucleotide pyrophosphorylase (carboxylating): nadC (CNR27_12390).
  D-Mannose 6-phosphate <=> D-Mannose 1-phosphate (R01818, EC 5.4.2.8). Catalysed by phosphomannomutase / phosphoglucomutase: CNR27_02850, CNR27_14690.
  2-C-Methyl-D-erythritol 4-phosphate <=> 4-(Cytidine 5'-diphospho)-2-C-methyl-D-erythritol. 2-C-Methyl-D-erythritol 4-phosphate + CTP <=> 4-(Cytidine 5'-diphospho)-2-C-methyl-D-erythritol + Diphosphate (R05633, EC 2.7.7.60). Catalysed by 2-C-methyl-D-erythritol 4-phosphate cytidylyltransferase: CNR27_06670.
  2-Phospho-4-(cytidine 5'-diphospho)-2-C-methyl-D-erythritol <=> 2-C-Methyl-D-erythritol 2,4-cyclodiphosphate. 2-Phospho-4-(cytidine 5'-diphospho)-2-C-methyl-D-erythritol <=> 2-C-Methyl-D-erythritol 2,4-cyclodiphosphate + CMP (R05637, EC 4.6.1.12). Catalysed by 2-C-methyl-D-erythritol 2,4-cyclodiphosphate synthase: CNR27_06675.
  Oxaloacetate <=> L-Aspartate. L-Aspartate + 2-Oxoglutarate <=> Oxaloacetate + L-Glutamate (R00355, EC 2.6.1.1). Catalysed by aspartate aminotransferase: CNR27_06355.
  Pyruvate <=> L-Alanine. L-Alanine + 2-Oxoglutarate <=> Pyruvate + L-Glutamate (R00258, EC 2.6.1.2). Catalysed by alanine-synthesizing transaminase: CNR27_03770.
  Anthraniloyl-CoA <=> 2-Methylquinolin-4-ol. Anthraniloyl-CoA + 2 Malonyl-CoA <=> 2-Methylquinolin-4-ol + 3 CO2 + 3 CoA (R12049, EC 2.3.1.-). Catalysed by acyl carrier protein: CNR27_07980.
  Indoleglycerol phosphate <=> Indole. Indoleglycerol phosphate <=> Indole + D-Glyceraldehyde 3-phosphate (R02340, EC 4.2.1.20). Catalysed by tryptophan synthase alpha chain: CNR27_06980; tryptophan synthase beta chain: trpB.
  3-Methyl-2-oxobutanoic acid <=> 2-Dehydropantoate. 5,10-Methylenetetrahydrofolate + 3-Methyl-2-oxobutanoic acid + H2O <=> Tetrahydrofolate + 2-Dehydropantoate (R01226, EC 2.1.2.11). Catalysed by 3-methyl-2-oxobutanoate hydroxymethyltransferase: panB (CNR27_06790).
  Pantetheine 4'-phosphate <=> Dephospho-CoA. ATP + Pantetheine 4'-phosphate <=> Diphosphate + Dephospho-CoA (R03035, EC 2.7.7.3). Catalysed by pantetheine-phosphate adenylyltransferase: CNR27_13250.
  Acetate <=> Acetyl phosphate. ATP + Acetate <=> ADP + Acetyl phosphate (R00315, EC 2.7.2.1). Catalysed by acetate kinase: CNR27_10940.
  Acetate <=> Acetyl-CoA. ATP + Acetate + CoA <=> AMP + Diphosphate + Acetyl-CoA (R00235, EC 6.2.1.1). Catalysed by acetyl-CoA synthetase: acs (CNR27_00945).
  L-Gulonate <=> L-Gulono-1,4-lactone. L-Gulono-1,4-lactone + H2O <=> L-Gulonate (R02933, EC 3.1.1.17). Catalysed by gluconolactonase: CNR27_13055.
  5,10-Methylenetetrahydrofolate <=> 5-Methyltetrahydrofolate. 5-Methyltetrahydrofolate + NAD+ <=> 5,10-Methylenetetrahydrofolate + NADH + H+ (R07168, EC 1.5.1.54). Catalysed by methylenetetrahydrofolate reductase (NADH): metF (CNR27_13820).
  Thiamin monophosphate <=> Thiamine. Thiamin monophosphate + H2O <=> Thiamine + Orthophosphate (R02135, EC 3.1.3.1, 3.1.3.100). Catalysed by alkaline phosphatase: CNR27_12100; ribosome biogenesis GTPase / thiamine phosphate phosphatase: rsgA (CNR27_03775).
  L-Glutamine <=> Carbamoyl phosphate. 2 ATP + L-Glutamine + HCO3- + H2O <=> 2 ADP + Orthophosphate + L-Glutamate + Carbamoyl phosphate (R00575, EC 6.3.5.5). Catalysed by carbamoyl-phosphate synthase large subunit: carB (CNR27_09285).
  Carbamoyl phosphate <=> N-Carbamoyl-L-aspartate. Carbamoyl phosphate + L-Aspartate <=> Orthophosphate + N-Carbamoyl-L-aspartate (R01397, EC 2.1.3.2). Catalysed by aspartate carbamoyltransferase catalytic subunit: pyrB (CNR27_13435).
  N-Carbamoyl-L-aspartate <=> (S)-Dihydroorotate. (S)-Dihydroorotate + H2O <=> N-Carbamoyl-L-aspartate (R01993, EC 3.5.2.3). Catalysed by dihydroorotase: CNR27_09395.
  Orotidine 5'-phosphate <=> UMP. Orotidine 5'-phosphate <=> UMP + CO2 (R00965, EC 4.1.1.23). Catalysed by orotidine-5'-phosphate decarboxylase: pyrF (CNR27_05150).
  (S)-Malate <=> Glyoxylate. (S)-Malate + CoA <=> Acetyl-CoA + H2O + Glyoxylate (R00472, EC 2.3.3.9). Catalysed by malate synthase: CNR27_02905.
  L-Threonine <=> 2-Oxobutanoate. L-Threonine <=> 2-Oxobutanoate + Ammonia (R00996, EC 4.3.1.19). Catalysed by threonine dehydratase: CNR27_01980.
  7,8-Dihydroneopterin 3'-triphosphate <=> 6-Pyruvoyltetrahydropterin. 7,8-Dihydroneopterin 3'-triphosphate <=> 6-Pyruvoyltetrahydropterin + Triphosphate (R04286, EC 4.2.3.12). Catalysed by 6-pyruvoyltetrahydropterin/6-carboxytetrahydropterin synthase: queD.
  Ammonia <=> L-Glutamine. ATP + L-Glutamate + Ammonia <=> ADP + Orthophosphate + L-Glutamine (R00253, EC 6.3.1.2). Catalysed by glutamine synthetase: glnA (CNR27_02385).
  (2R)-3-Sulfolactate <=> 3-Sulfopyruvate. (2R)-3-Sulfolactate + NAD+ <=> 3-Sulfopyruvate + NADH + H+ (R07136, EC 1.1.1.37). Catalysed by malate dehydrogenase: CNR27_06360.
  L-Arginine <=> L-Ornithine + Urea. L-Arginine + H2O <=> L-Ornithine + Urea (R00551, EC 3.5.3.1). Catalysed by arginase: rocF (CNR27_00075).
  (R)-Pantoate + beta-Alanine <=> Pantothenate. ATP + (R)-Pantoate + beta-Alanine <=> AMP + Diphosphate + Pantothenate (R02473, EC 6.3.2.1). Catalysed by pantoate--beta-alanine ligase: CNR27_06795.
  Acetoacetate <=> (R)-3-Hydroxybutanoate. (R)-3-Hydroxybutanoate + NAD+ <=> Acetoacetate + NADH + H+ (R01361, EC 1.1.1.30). Catalysed by 3-hydroxybutyrate dehydrogenase: CNR27_12105.
  L-Serine <=> Pyruvate. L-Serine <=> Pyruvate + Ammonia (R00220, EC 4.3.1.17, 4.3.1.19). Catalysed by L-serine dehydratase: CNR27_13585; threonine dehydratase: CNR27_01980.
  8-Amino-7-(carboxyamino)nonanoate <=> Dethiobiotin. 8-Amino-7-(carboxyamino)nonanoate + ATP <=> Dethiobiotin + ADP + Orthophosphate (R12934, EC 6.3.3.3). Catalysed by dethiobiotin synthetase: bioD.
  L-Histidine <=> Hercynine. L-Histidine + 3 S-Adenosyl-L-methionine + H+ <=> Hercynine + 3 S-Adenosyl-L-homocysteine (R01169, EC 2.1.1.44). Catalysed by L-histidine Nalpha-methyltransferase: egtD (CNR27_02125).
  1D-myo-Inositol 3-phosphate <=> myo-Inositol. 1D-myo-Inositol 3-phosphate + H2O <=> myo-Inositol + Orthophosphate (R01187, EC 3.1.3.25). Catalysed by myo-inositol-1(or 4)-monophosphatase: CNR27_06530.
  Sulfate <=> Adenylyl sulfate. ATP + Sulfate <=> Diphosphate + Adenylyl sulfate (R00529, EC 2.7.7.4). Catalysed by bifunctional enzyme CysN/CysC: cysC (CNR27_12695); sulfate adenylyltransferase subunit 2: CNR27_12700.
  Adenylyl sulfate <=> 3'-Phosphoadenylyl sulfate. ATP + Adenylyl sulfate <=> ADP + 3'-Phosphoadenylyl sulfate (R00509, EC 2.7.1.25). Catalysed by bifunctional enzyme CysN/CysC: cysC.
  UDP-alpha-D-galactose <=> UDP-glucose. UDP-glucose <=> UDP-alpha-D-galactose (R00291, EC 5.1.3.2). Catalysed by UDP-glucose 4-epimerase: galE (CNR27_02050).
  4-Amino-5-hydroxymethyl-2-methylpyrimidine <=> 4-Amino-2-methyl-5-(phosphooxymethyl)pyrimidine. ATP + 4-Amino-5-hydroxymethyl-2-methylpyrimidine <=> ADP + 4-Amino-2-methyl-5-(phosphooxymethyl)pyrimidine (R03471, EC 2.7.1.49). Catalysed by hydroxymethylpyrimidine/phosphomethylpyrimidine kinase: thiD.
  delta-Carotene <=> alpha-Carotene (R06962, EC 5.5.1.19). Catalysed by lycopene beta-cyclase: crtY.
  N-Acetylmuramic acid 6-phosphate <=> N-Acetylmuramate. N-Acetylmuramic acid 6-phosphate + H2O <=> N-Acetylmuramate + Orthophosphate (R11785, EC 3.1.3.105). Catalysed by N-acetyl-D-muramate 6-phosphate phosphatase: gph (CNR27_09375).
  Prephenate <=> L-Arogenate. Oxaloacetate + L-Arogenate <=> L-Aspartate + Prephenate (R01731, EC 2.6.1.57). Catalysed by aromatic-amino-acid transaminase: CNR27_02420.
  L-Arogenate <=> L-Phenylalanine. L-Arogenate <=> L-Phenylalanine + H2O + CO2 (R00691, EC 4.2.1.51). Catalysed by chorismate mutase / prephenate dehydratase: CNR27_09155.
  O-Acetyl-L-serine + Hydrogen sulfide <=> L-Cysteine. O-Acetyl-L-serine + Hydrogen sulfide <=> L-Cysteine + Acetate (R00897, EC 2.5.1.47). Catalysed by cysteine synthase: CNR27_03630, cysK (CNR27_13940).
  Betaine aldehyde <=> Betaine. Betaine aldehyde + NAD+ + H2O <=> Betaine + NADH + 2 H+ (R02565, EC 1.2.1.8). Catalysed by betaine-aldehyde dehydrogenase: CNR27_10325.
  Betaine aldehyde <=> Betaine. Betaine aldehyde + NADP+ + H2O <=> Betaine + NADPH + 2 H+ (R02566, EC 1.2.1.8). Catalysed by betaine-aldehyde dehydrogenase: CNR27_10325.
  D-Glucose 1-phosphate <=> D-Glucose 6-phosphate (R08639, EC 5.4.2.2). Catalysed by phosphomannomutase / phosphoglucomutase: CNR27_02850, CNR27_14690.
  Ubiquinone + NADH + H+ => Ubiquinol + NAD+. Ubiquinone + NADH + H+ + 4 H+ <=> Ubiquinol + NAD+ + 4 H+ (R11945, EC 7.1.1.2). Catalysed by NADH-quinone oxidoreductase subunit A: CNR27_07015; NADH-quinone oxidoreductase subunit D: CNR27_07030; NADH-quinone oxidoreductase subunit E: CNR27_07035; NADH-quinone oxidoreductase subunit N: CNR27_07080.
  D-Ribose 5-phosphate <=> 5-Phospho-alpha-D-ribose 1-diphosphate. ATP + D-Ribose 5-phosphate <=> AMP + 5-Phospho-alpha-D-ribose 1-diphosphate (R01049, EC 2.7.6.1). Catalysed by ribose-phosphate pyrophosphokinase: CNR27_06085.
  2-Oxoadipate <=> Glutaryl-CoA. 2-Oxoadipate + CoA + NAD+ <=> Glutaryl-CoA + CO2 + NADH + H+ (R01933, EC 1.2.1.-). Catalysed by dihydrolipoyl dehydrogenase: lpdA; 2-oxoglutarate dehydrogenase E2 component (dihydrolipoamide succinyltransferase): sucB.
  Malonyl-[acyl-carrier protein] + Hexadecanoyl-[acp] <=> 3-Oxostearoyl-[acp]. Hexadecanoyl-[acp] + Malonyl-[acyl-carrier protein] <=> 3-Oxostearoyl-[acp] + Acyl-carrier protein + CO2 (R07762, EC 2.3.1.179, 2.3.1.41). Catalysed by 3-oxoacyl-[acyl-carrier-protein] synthase I: CNR27_04110; 3-oxoacyl-[acyl-carrier-protein] synthase II: fabF.
  3-Oxostearoyl-[acp] <=> (3R)-3-Hydroxyoctadecanoyl-[acyl-carrier protein]. 3-Oxostearoyl-[acp] + NADPH + H+ <=> (3R)-3-Hydroxyoctadecanoyl-[acyl-carrier protein] + NADP+ (R07763, EC 1.1.1.100). Catalysed by 3-oxoacyl-[acyl-carrier protein] reductase: CNR27_04085, fabG.
  (3R)-3-Hydroxyoctadecanoyl-[acyl-carrier protein] <=> (2E)-Octadecenoyl-[acp]. (3R)-3-Hydroxyoctadecanoyl-[acyl-carrier protein] <=> (2E)-Octadecenoyl-[acp] + H2O (R07764, EC 2.3.1.-, 4.2.1.-). Catalysed by 3-hydroxyacyl-[acyl-carrier-protein] dehydratase: fabZ.
  Pantetheine 4'-phosphate <=> Dephospho-CoA. Dephospho-CoA + H2O <=> Pantetheine 4'-phosphate + AMP (R03036, EC 3.6.1.9). Catalysed by nucleoside triphosphate diphosphatase: CNR27_05700.
  Propanoyl-CoA <=> 2-Methylacetoacetyl-CoA. Propanoyl-CoA + Acetyl-CoA <=> CoA + 2-Methylacetoacetyl-CoA (R00927, EC 2.3.1.16). Catalysed by acetyl-CoA acyltransferase: CNR27_09430.
  L-Glutamate <=> L-Glutamine. L-Glutamine + H2O <=> L-Glutamate + Ammonia (R00256, EC 3.5.1.2, 6.3.5.5). Catalysed by glutaminase: CNR27_10675; carbamoyl-phosphate synthase large subunit: carB.
  2-Oxoglutaramate <=> 2-Oxoglutarate. 2-Oxoglutaramate + H2O <=> 2-Oxoglutarate + Ammonia (R00269, EC 3.5.1.3). Catalysed by omega-amidase: CNR27_11020.
  2-Oxoglutarate <=> L-Glutamate. 2 L-Glutamate + NADP+ <=> L-Glutamine + 2-Oxoglutarate + NADPH + H+ (R00114, EC 1.4.1.13). Catalysed by glutamate synthase (NADPH) large chain: CNR27_14445.
  L-Glutamate <=> (S)-1-Pyrroline-5-carboxylate. (S)-1-Pyrroline-5-carboxylate + NAD+ + 2 H2O <=> L-Glutamate + NADH + H+ (R00707, EC 1.2.1.88). Catalysed by RHH-type transcriptional regulator, proline utilization regulon repressor / proline dehydrogenase / delta 1-pyrroline-5-carboxylate dehydrogenase: CNR27_03465.
  2-Oxoglutarate <=> L-Glutamate. L-Glutamate + NAD+ + H2O <=> 2-Oxoglutarate + Ammonia + NADH + H+ (R00243, EC 1.4.1.2). Catalysed by glutamate dehydrogenase: CNR27_10265.
  Glyoxylate <=> Glycolate. Glycolate + NADP+ <=> Glyoxylate + NADPH + H+ (R00465, EC 1.1.1.79). Catalysed by glyoxylate/hydroxypyruvate/2-ketogluconate reductase: CNR27_06945.
  (4R)-4-Hydroxy-2-oxoglutarate <=> L-erythro-4-Hydroxyglutamate. L-erythro-4-Hydroxyglutamate + 2-Oxoglutarate <=> (4R)-4-Hydroxy-2-oxoglutarate + L-Glutamate (R05052, EC 2.6.1.1). Catalysed by aspartate aminotransferase: CNR27_06355.
  L-erythro-4-Hydroxyglutamate <=> L-1-Pyrroline-3-hydroxy-5-carboxylate. L-1-Pyrroline-3-hydroxy-5-carboxylate + NAD+ + 2 H2O <=> L-erythro-4-Hydroxyglutamate + NADH + H+ (R04444, EC 1.2.1.88). Catalysed by RHH-type transcriptional regulator, proline utilization regulon repressor / proline dehydrogenase / delta 1-pyrroline-5-carboxylate dehydrogenase: CNR27_03465.
  L-erythro-4-Hydroxyglutamate <=> L-1-Pyrroline-3-hydroxy-5-carboxylate. L-1-Pyrroline-3-hydroxy-5-carboxylate + NADP+ + 2 H2O <=> L-erythro-4-Hydroxyglutamate + NADPH + H+ (R04445, EC 1.2.1.88). Catalysed by RHH-type transcriptional regulator, proline utilization regulon repressor / proline dehydrogenase / delta 1-pyrroline-5-carboxylate dehydrogenase: CNR27_03465.
  L-erythro-4-Hydroxyglutamate <=> L-4-Hydroxyglutamate semialdehyde. L-erythro-4-Hydroxyglutamate + NADH + H+ <=> L-4-Hydroxyglutamate semialdehyde + NAD+ + H2O (R05051, EC 1.2.1.88). Catalysed by RHH-type transcriptional regulator, proline utilization regulon repressor / proline dehydrogenase / delta 1-pyrroline-5-carboxylate dehydrogenase: CNR27_03465.
  Glycine <=> L-2-Amino-3-oxobutanoic acid. Acetyl-CoA + Glycine <=> CoA + L-2-Amino-3-oxobutanoic acid (R00371, EC 2.3.1.29). Catalysed by glycine C-acetyltransferase: kbl (CNR27_06440).
  L-Threonine <=> L-2-Amino-3-oxobutanoic acid. L-Threonine + NAD+ <=> L-2-Amino-3-oxobutanoic acid + NADH + H+ (R01465, EC 1.1.1.103). Catalysed by threonine 3-dehydrogenase: CNR27_06455.
  Acetate <=> Acetyl adenylate. ATP + Acetate <=> Diphosphate + Acetyl adenylate (R00316, EC 6.2.1.1). Catalysed by acetyl-CoA synthetase: acs.
  Acetyl adenylate <=> Acetyl-CoA. Acetyl adenylate + CoA <=> AMP + Acetyl-CoA (R00236, EC 6.2.1.1). Catalysed by acetyl-CoA synthetase: acs.
  Pyruvate <=> Acetyl-CoA. Pyruvate + CoA + NAD+ <=> Acetyl-CoA + CO2 + NADH + H+ (R00209, EC 1.2.1.104). Catalysed by pyruvate dehydrogenase E1 component: aceE (CNR27_03805); dihydrolipoyl dehydrogenase: lpdA; pyruvate dehydrogenase E2 component (dihydrolipoyllysine-residue acetyltransferase): aceF (CNR27_00515).
  Pyruvate <=> L-Cysteine. L-Cysteine + H2O <=> Hydrogen sulfide + Pyruvate + Ammonia (R00782, EC 4.4.1.1). Catalysed by cystathionine gamma-lyase: CNR27_14865.
  L-Cystine <=> Thiocysteine. L-Cystine + H2O <=> Pyruvate + Ammonia + Thiocysteine (R02408, EC 4.4.1.1). Catalysed by cystathionine gamma-lyase: CNR27_14865.
  L-Cysteate <=> 3-Sulfopyruvate. L-Cysteate + 2-Oxoglutarate <=> 3-Sulfopyruvate + L-Glutamate (R02433, EC 2.6.1.1). Catalysed by aspartate aminotransferase: CNR27_06355.
  D-Alanine <=> D-Alanyl-D-alanine. ATP + 2 D-Alanine <=> ADP + Orthophosphate + D-Alanyl-D-alanine (R01150, EC 6.3.2.4). Catalysed by D-alanine-D-alanine ligase: CNR27_05275.
  3-Sulfinylpyruvate <=> 3-Sulfino-L-alanine. 3-Sulfino-L-alanine + 2-Oxoglutarate <=> 3-Sulfinylpyruvate + L-Glutamate (R02619, EC 2.6.1.1). Catalysed by aspartate aminotransferase: CNR27_06355.
  Mercaptopyruvate <=> L-Cysteine. L-Cysteine + 2-Oxoglutarate <=> Mercaptopyruvate + Glutamate (R00896, EC 2.6.1.1). Catalysed by aspartate aminotransferase: CNR27_06355.
  Phosphoenolpyruvate <=> Pyruvate. Nucleoside triphosphate + Pyruvate <=> NDP + Phosphoenolpyruvate (R02320, EC 2.7.1.40). Catalysed by pyruvate kinase: pyk.
  2-Oxoglutarate <=> Succinyl-CoA. 2-Oxoglutarate + CoA + NAD+ <=> Succinyl-CoA + CO2 + NADH + H+ (R08549, EC 1.2.1.105). Catalysed by 2-oxoglutarate dehydrogenase E1 component: CNR27_10155; dihydrolipoyl dehydrogenase: lpdA; 2-oxoglutarate dehydrogenase E2 component (dihydrolipoamide succinyltransferase): sucB.
  D-Glutamate <=> D-Glutamine. D-Glutamine + H2O <=> D-Glutamate + Ammonia (R01579, EC 3.5.1.2). Catalysed by glutaminase: CNR27_10675.
  (9Z,12Z,15Z)-Octadecatrienoic acid <=> Phosphatidylcholine. Phosphatidylcholine + H2O <=> 1-Acyl-sn-glycero-3-phosphocholine + (9Z,12Z,15Z)-Octadecatrienoic acid (R07859, EC 3.1.1.4). Catalysed by phospholipase A1/A2: CNR27_08425.
  (9Z,12Z,15Z)-Octadecatrienoic acid <=> Phosphatidylcholine. Phosphatidylcholine + H2O <=> 2-Acyl-sn-glycero-3-phosphocholine + (9Z,12Z,15Z)-Octadecatrienoic acid (R07860, EC 3.1.1.32). Catalysed by phospholipase A1/A2: CNR27_08425.
  Phenylpyruvate <=> 2-Hydroxyphenylacetate. Phenylpyruvate + Oxygen <=> 2-Hydroxyphenylacetate + CO2 (R01372, EC 1.13.11.27). Catalysed by 4-hydroxyphenylpyruvate dioxygenase: hppD.
  3-Fumarylpyruvate <=> Fumarate + Pyruvate. 3-Fumarylpyruvate + H2O <=> Fumarate + Pyruvate (R01085, EC 3.7.1.20). Catalysed by fumarylpyruvate hydrolase: CNR27_13895.
  L-Phenylalanine <=> L-Tyrosine. Tetrahydrobiopterin + L-Phenylalanine + Oxygen <=> Dihydrobiopterin + L-Tyrosine + H2O (R01795, EC 1.14.16.1). Catalysed by phenylalanine-4-hydroxylase: CNR27_02395.
  Mandelonitrile <=> Prunasin. Prunasin + H2O <=> Mandelonitrile + D-Glucose (R02558, EC 3.2.1.21). Catalysed by beta-glucosidase: CNR27_04150.
  Prunasin <=> Amygdalin. Prunasin + D-Glucose <=> Amygdalin + H2O (R02985, EC 3.2.1.21). Catalysed by beta-glucosidase: CNR27_04150.
  Quercetin <=> Isoquercitrin. Isoquercitrin + H2O <=> Quercetin + beta-D-Glucose (R13065, EC 3.2.1.21). Catalysed by beta-glucosidase: CNR27_04150.
  Itaconate <=> Itaconyl-CoA. ATP + Itaconate + CoA <=> ADP + Orthophosphate + Itaconyl-CoA (R02404, EC 6.2.1.5). Catalysed by succinyl-CoA synthetase alpha subunit: CNR27_05365; succinyl-CoA synthetase beta subunit: CNR27_05360.
  GTP <=> GMP. GTP + H2O <=> GMP + Diphosphate (R00426, EC 3.6.1.9). Catalysed by nucleoside triphosphate diphosphatase: CNR27_05700.
  GTP <=> Guanosine 3'-diphosphate 5'-triphosphate. ATP + GTP <=> AMP + Guanosine 3'-diphosphate 5'-triphosphate (R00429, EC 2.7.6.5). Catalysed by GTP pyrophosphokinase: relA (CNR27_05595); GTP diphosphokinase / guanosine-3',5'-bis(diphosphate) 3'-diphosphatase: CNR27_05475.
  Guanosine 3'-diphosphate 5'-triphosphate <=> Guanosine 3',5'-bis(diphosphate). Guanosine 3'-diphosphate 5'-triphosphate + H2O <=> Guanosine 3',5'-bis(diphosphate) + Orthophosphate (R03409, EC 3.6.1.11, 3.6.1.40). Catalysed by exopolyphosphatase / guanosine-5'-triphosphate,3'-diphosphate pyrophosphatase: ppx (CNR27_11435).
  Guanosine 3',5'-bis(diphosphate) <=> GDP. Guanosine 3',5'-bis(diphosphate) + H2O <=> GDP + Diphosphate (R00336, EC 3.1.7.2). Catalysed by GTP diphosphokinase / guanosine-3',5'-bis(diphosphate) 3'-diphosphatase: CNR27_05475.
  GDP <=> GTP. GTP + Pyruvate <=> GDP + Phosphoenolpyruvate (R00430, EC 2.7.1.40). Catalysed by pyruvate kinase: pyk.
  Guanine <=> GMP. GMP + Diphosphate <=> Guanine + 5-Phospho-alpha-D-ribose 1-diphosphate (R01229, EC 2.4.2.8). Catalysed by hypoxanthine phosphoribosyltransferase: CNR27_10765.
  Xanthine <=> Xanthosine 5'-phosphate. Xanthosine 5'-phosphate + Diphosphate <=> Xanthine + 5-Phospho-alpha-D-ribose 1-diphosphate (R02142, EC 2.4.2.8). Catalysed by hypoxanthine phosphoribosyltransferase: CNR27_10765.
  Xanthosine 5'-phosphate <=> Xanthosine. Xanthosine 5'-phosphate + H2O <=> Xanthosine + Orthophosphate (R02719, EC 3.1.3.5). Catalysed by 5'-nucleotidase: CNR27_10275; 5'/3'-nucleotidase: CNR27_11335.
  dGTP <=> dGMP. dGTP + H2O <=> dGMP + Diphosphate (R01855, EC 3.6.1.-). Catalysed by XTP/dITP diphosphohydrolase: CNR27_03100, rdgB (CNR27_05450).
  Deoxyguanosine <=> dGMP. dGMP + H2O <=> Deoxyguanosine + Orthophosphate (R01968, EC 3.1.3.5). Catalysed by 5'-nucleotidase: CNR27_10275; 5'/3'-nucleotidase: CNR27_11335.
  Dihydrofolate <=> Folate. Dihydrofolate + NAD+ <=> Folate + NADH + H+ (R02235, EC 1.5.1.3). Catalysed by dihydrofolate reductase: CNR27_05785.
  Folate <=> Tetrahydrofolate. Tetrahydrofolate + 2 NAD+ <=> Folate + 2 NADH + 2 H+ (R00937, EC 1.5.1.3). Catalysed by dihydrofolate reductase: CNR27_05785.
  Folinic acid <=> 5,10-Methenyltetrahydrofolate. ATP + Folinic acid + H+ <=> ADP + Orthophosphate + 5,10-Methenyltetrahydrofolate (R02301, EC 6.3.3.2). Catalysed by 5-formyltetrahydrofolate cyclo-ligase: CNR27_05395.
  Tetrahydrofolate <=> 5,10-Methenyltetrahydrofolate. 5'-Phosphoribosylglycinamide + 5,10-Methenyltetrahydrofolate + H2O <=> 5'-Phosphoribosyl-N-formylglycinamide + Tetrahydrofolate (R04326, EC 2.1.2.2). Catalysed by phosphoribosylglycinamide formyltransferase 1: CNR27_13310.
  Folate <=> Tetrahydrofolate. Tetrahydrofolate + 2 NADP+ <=> Folate + 2 NADPH + 2 H+ (R00940, EC 1.5.1.3). Catalysed by dihydrofolate reductase: CNR27_05785.
  Dihydrofolate <=> Folate. Dihydrofolate + NADP+ <=> Folate + NADPH + H+ (R02236, EC 1.5.1.3). Catalysed by dihydrofolate reductase: CNR27_05785.
  P1,P4-Bis(5'-adenosyl)tetraphosphate <=> ADP. P1,P4-Bis(5'-adenosyl)tetraphosphate + H2O <=> 2 ADP (R00125, EC 3.6.1.41). Catalysed by bis(5'-nucleosyl)-tetraphosphatase (symmetrical): CNR27_05790.
  AMP <=> Adenine. AMP + H2O <=> Adenine + D-Ribose 5-phosphate (R00182, EC 3.2.2.4). Catalysed by AMP nucleosidase: CNR27_00925; pyrimidine/purine-5'-nucleotide nucleosidase: CNR27_12885.
  AMP <=> Adenosine. ATP + Adenosine <=> ADP + AMP (R00185, EC 2.7.1.20). Catalysed by adenosine kinase: CNR27_04470.
  Adenosine <=> Adenine. Adenosine + Orthophosphate <=> Adenine + alpha-D-Ribose 1-phosphate (R01561, EC 2.4.2.1). Catalysed by purine-nucleoside/S-methyl-5'-thioadenosine phosphorylase / adenosine deaminase: CNR27_14355.
  AMP <=> Adenine. AMP + Diphosphate <=> Adenine + 5-Phospho-alpha-D-ribose 1-diphosphate (R00190, EC 2.4.2.7). Catalysed by adenine phosphoribosyltransferase: CNR27_04830.
  ATP <=> AMP. ATP + H2O <=> AMP + Diphosphate (R00087, EC 3.6.1.9). Catalysed by nucleoside triphosphate diphosphatase: CNR27_05700.
  dATP <=> dADP. dATP + Pyruvate <=> dADP + Phosphoenolpyruvate (R01138, EC 2.7.1.40). Catalysed by pyruvate kinase: pyk.
  dADP <=> dAMP. ATP + dAMP <=> ADP + dADP (R01547, EC 2.7.4.3). Catalysed by adenylate kinase: CNR27_01560.
  dAMP <=> Deoxyadenosine. dAMP + H2O <=> Deoxyadenosine + Orthophosphate (R02088, EC 3.1.3.5). Catalysed by 5'-nucleotidase: CNR27_10275; 5'/3'-nucleotidase: CNR27_11335.
  Deoxyadenosine <=> Deoxyinosine. Deoxyadenosine + H2O <=> Deoxyinosine + Ammonia (R02556, EC 3.5.4.4). Catalysed by adenosine deaminase: CNR27_03105.
  1-(5'-Phosphoribosyl)-5-amino-4-imidazolecarboxamide <=> 5-Amino-4-imidazolecarboxyamide. 1-(5'-Phosphoribosyl)-5-amino-4-imidazolecarboxamide + Diphosphate <=> 5-Amino-4-imidazolecarboxyamide + 5-Phospho-alpha-D-ribose 1-diphosphate (R04378, EC 2.4.2.7). Catalysed by adenine phosphoribosyltransferase: CNR27_04830.
  IMP <=> Hypoxanthine. IMP + Diphosphate <=> Hypoxanthine + 5-Phospho-alpha-D-ribose 1-diphosphate (R01132, EC 2.4.2.8). Catalysed by hypoxanthine phosphoribosyltransferase: CNR27_10765.
  3-Methyl-2-oxobutanoic acid <=> L-Valine. L-Valine + Pyruvate <=> 3-Methyl-2-oxobutanoic acid + L-Alanine (R01215, EC 2.6.1.66). Catalysed by alanine-synthesizing transaminase: CNR27_03770.
  3-Methyl-2-oxobutanoic acid <=> [Dihydrolipoyllysine-residue (2-methylpropanoyl)transferase] S-(2-methylpropanoyl)dihydrolipoyllysine. 3-Methyl-2-oxobutanoic acid + Enzyme N6-(lipoyl)lysine <=> [Dihydrolipoyllysine-residue (2-methylpropanoyl)transferase] S-(2-methylpropanoyl)dihydrolipoyllysine + CO2 (R01701, EC 1.2.4.4). Catalysed by 2-oxoisovalerate dehydrogenase E1 component subunit alpha: pdhA; 2-oxoisovalerate dehydrogenase E1 component subunit beta: CNR27_00025.
  2-Oxobutanoate <=> 2-(alpha-Hydroxypropyl)thiamine diphosphate. 2-Oxobutanoate + Thiamin diphosphate <=> 2-(alpha-Hydroxypropyl)thiamine diphosphate + CO2 (R10996, EC 1.2.4.4). Catalysed by 2-oxoisovalerate dehydrogenase E1 component subunit alpha: pdhA; 2-oxoisovalerate dehydrogenase E1 component subunit beta: CNR27_00025.
  2-(alpha-Hydroxypropyl)thiamine diphosphate <=> Enzyme N6-(S-propyldihydrolipoyl)lysine. 2-(alpha-Hydroxypropyl)thiamine diphosphate + Enzyme N6-(lipoyl)lysine <=> Enzyme N6-(S-propyldihydrolipoyl)lysine + Thiamin diphosphate (R10997, EC 1.2.4.4). Catalysed by 2-oxoisovalerate dehydrogenase E1 component subunit alpha: pdhA; 2-oxoisovalerate dehydrogenase E1 component subunit beta: CNR27_00025.
  (S)-3-Methyl-2-oxopentanoic acid <=> [Dihydrolipoyllysine-residue (2-methylpropanoyl)transferase] S-(2-methylbutanoyl)dihydrolipoyllysine. (S)-3-Methyl-2-oxopentanoic acid + Enzyme N6-(lipoyl)lysine <=> [Dihydrolipoyllysine-residue (2-methylpropanoyl)transferase] S-(2-methylbutanoyl)dihydrolipoyllysine + CO2 (R04225, EC 1.2.4.4). Catalysed by 2-oxoisovalerate dehydrogenase E1 component subunit alpha: pdhA; 2-oxoisovalerate dehydrogenase E1 component subunit beta: CNR27_00025.
  alpha-D-Glucose <=> D-Fructose (R00878, EC 5.3.1.5). Catalysed by xylose isomerase: xylA (CNR27_12295).
  D-Fructose 1-phosphate <=> Glycerone phosphate. D-Fructose 1-phosphate <=> Glycerone phosphate + D-Glyceraldehyde (R02568, EC 4.1.2.13). Catalysed by fructose-bisphosphate aldolase, class I: CNR27_13955.
  beta-D-Glucose <=> beta-D-Glucose 6-phosphate. ATP + beta-D-Glucose <=> ADP + beta-D-Glucose 6-phosphate (R01600, EC 2.7.1.2). Catalysed by glucokinase: glk.
  CTP <=> CMP. CTP + H2O <=> CMP + Diphosphate (R00515, EC 3.6.1.9). Catalysed by nucleoside triphosphate diphosphatase: CNR27_05700.
  CMP <=> Cytosine. CMP + H2O <=> Cytosine + D-Ribose 5-phosphate (R00510, EC 3.2.2.10). Catalysed by pyrimidine/purine-5'-nucleotide nucleosidase: CNR27_12885.
  CMP <=> Cytidine. CMP + H2O <=> Cytidine + Orthophosphate (R00511, EC 3.1.3.5). Catalysed by 5'-nucleotidase: CNR27_10275; 5'/3'-nucleotidase: CNR27_11335.
  dUDP <=> dUMP. ATP + dUMP <=> ADP + dUDP (R02098, EC 2.7.4.9). Catalysed by dTMP kinase: CNR27_14120.
  L-Serine <=> Dehydroalanine. L-Serine <=> Dehydroalanine + H2O (R00590, EC 4.3.1.17). Catalysed by L-serine dehydratase: CNR27_13585.
  L-Serine <=> L-Cysteine. L-Serine + Hydrogen sulfide <=> L-Cysteine + H2O (R00891, EC 4.2.1.22). Catalysed by cystathionine beta-synthase: CNR27_14870.
  L-Serine <=> 5,10-Methylenetetrahydromethanopterin. L-Serine + 5,6,7,8-Tetrahydromethanopterin <=> 5,10-Methylenetetrahydromethanopterin + Glycine + H2O (R09099, EC 2.1.2.1). Catalysed by glycine hydroxymethyltransferase: glyA.
  Chitobiose <=> N-Acetyl-D-glucosamine. Chitobiose + H2O <=> 2 N-Acetyl-D-glucosamine (R00022, EC 3.2.1.52). Catalysed by beta-N-acetylhexosaminidase: CNR27_10770.
  Uroporphyrinogen I <=> Coproporphyrinogen I. Uroporphyrinogen I <=> Coproporphyrinogen I + 4 CO2 (R04972, EC 4.1.1.37). Catalysed by uroporphyrinogen decarboxylase: CNR27_13530.
  alpha-D-Ribose 1-phosphate <=> D-Ribose 5-phosphate (R01057, EC 5.4.2.2). Catalysed by phosphomannomutase / phosphoglucomutase: CNR27_02850, CNR27_14690.
  UMP <=> UTP. UTP + H2O <=> UMP + Diphosphate (R00662, EC 3.6.1.9). Catalysed by nucleoside triphosphate diphosphatase: CNR27_05700.
  UMP <=> Uridine. UMP + H2O <=> Uridine + Orthophosphate (R00963, EC 3.1.3.5). Catalysed by 5'-nucleotidase: CNR27_10275; 5'/3'-nucleotidase: CNR27_11335.
  UMP <=> Uracil. UMP + Diphosphate <=> Uracil + 5-Phospho-alpha-D-ribose 1-diphosphate (R00966, EC 2.4.2.9). Catalysed by uracil phosphoribosyltransferase: CNR27_06490.
  UMP <=> Uracil. UMP + H2O <=> Uracil + D-Ribose 5-phosphate (R12955, EC 3.2.2.10). Catalysed by pyrimidine/purine-5'-nucleotide nucleosidase: CNR27_12885.
  Thiamin diphosphate <=> Thiamin monophosphate. Thiamin diphosphate + H2O <=> Thiamin monophosphate + Orthophosphate (R00615, EC 3.6.1.-). Catalysed by ribosome biogenesis GTPase / thiamine phosphate phosphatase: rsgA.
  Thiamin diphosphate <=> Thiamin triphosphate. Thiamin diphosphate + ADP <=> Thiamin triphosphate + AMP (R11319, EC 2.7.4.3). Catalysed by adenylate kinase: CNR27_01560.
  Inositol 1-phosphate <=> myo-Inositol. Inositol 1-phosphate + H2O <=> myo-Inositol + Orthophosphate (R01185, EC 3.1.3.25). Catalysed by myo-inositol-1(or 4)-monophosphatase: CNR27_06530.
  Menaquinone <=> Menaquinol. Menaquinone + H+ + NADH <=> Menaquinol + NAD+ (R02964, EC 1.6.5.2). Catalysed by NAD(P)H dehydrogenase (quinone): CNR27_06030.
